Pathway: Histidine metabolism - Arthrobacter sp. Helios
KEGG pathway artl00340
Organism: Arthrobacter sp. Helios (Prokaryotes > Bacteria > Actinomycetota > Arthrobacter)
Projected from a reference pathway through KEGG orthologs, so not all of it need apply to this organism.
Only part of this genome's gene assignments is listed here.
Class: Metabolism > Amino acid metabolism

Histidine biosynthesis, PRPP => histidine (module M00026, complete in this genome):
(1) 5-Phospho-alpha-D-ribose 1-diphosphate <=> 1-(5-Phospho-D-ribosyl)-ATP. 1-(5-Phospho-D-ribosyl)-ATP + Diphosphate <=> ATP + 5-Phospho-alpha-D-ribose 1-diphosphate (R01071, EC 2.4.2.17). Catalysed by ATP phosphoribosyltransferase: hisG (ArtHe_05185).
(2) 1-(5-Phospho-D-ribosyl)-ATP => Phosphoribosyl-AMP. Reaction R04035.
(3) Phosphoribosyl-AMP => 5-(5-Phospho-D-ribosylaminoformimino)-1-(5-phosphoribosyl)-imidazole-4-carboxamide. Phosphoribosyl-AMP + H2O <=> 5-(5-Phospho-D-ribosylaminoformimino)-1-(5-phosphoribosyl)-imidazole-4-carboxamide (R04037, EC 3.5.4.19). Catalysed by phosphoribosyl-AMP cyclohydrolase: hisI (ArtHe_05220).
(4) 5-(5-Phospho-D-ribosylaminoformimino)-1-(5-phosphoribosyl)-imidazole-4-carboxamide <=> N-(5'-Phospho-D-1'-ribulosylformimino)-5-amino-1-(5''-phospho-D-ribosyl)-4-imidazolecarboxamide (R04640, EC 5.3.1.16). Catalysed by phosphoribosyl isomerase A: priA (ArtHe_03730).
(5) N-(5'-Phospho-D-1'-ribulosylformimino)-5-amino-1-(5''-phospho-D-ribosyl)-4-imidazolecarboxamide => D-erythro-1-(Imidazol-4-yl)glycerol 3-phosphate. N-(5'-Phospho-D-1'-ribulosylformimino)-5-amino-1-(5''-phospho-D-ribosyl)-4-imidazolecarboxamide + L-Glutamine <=> D-erythro-1-(Imidazol-4-yl)glycerol 3-phosphate + 1-(5'-Phosphoribosyl)-5-amino-4-imidazolecarboxamide + L-Glutamate (R04558, EC 4.3.2.10). Catalysed by imidazole glycerol-phosphate synthase subunit HisF: hisF (ArtHe_05190); imidazole glycerol-phosphate synthase subunit HisH: hisH (ArtHe_03720).
(6) D-erythro-1-(Imidazol-4-yl)glycerol 3-phosphate => 3-(Imidazol-4-yl)-2-oxopropyl phosphate. Reaction R03457.
(7) 3-(Imidazol-4-yl)-2-oxopropyl phosphate <=> L-Histidinol phosphate. Reaction R03243.
(8) L-Histidinol phosphate => L-Histidinol. L-Histidinol phosphate + H2O <=> L-Histidinol + Orthophosphate (R03013, EC 3.1.3.15). Catalysed by histidinol-phosphatase: hisN (ArtHe_09165).
(9) L-Histidinol => L-Histidinal. L-Histidinol + NAD+ <=> L-Histidinal + NADH + H+ (R03012, EC 1.1.1.23). Catalysed by histidinol dehydrogenase: hisD (ArtHe_04475).
(10) L-Histidinal => L-Histidine. L-Histidinal + H2O + NAD+ <=> L-Histidine + NADH + H+ (R01163, EC 1.1.1.23). Catalysed by histidinol dehydrogenase: hisD.

Further reactions:
* L-Histidine => Urocanate. L-Histidine <=> Urocanate + Ammonia (R01168, EC 4.3.1.3). Catalysed by histidine ammonia-lyase: hutH (ArtHe_03105).
* 4-Imidazolone-5-propanoate => N-Formimino-L-glutamate. 4-Imidazolone-5-propanoate + H2O <=> N-Formimino-L-glutamate (R02288, EC 3.5.2.7). Catalysed by imidazolonepropionase: hutI (ArtHe_17445).

Modules complete in this genome:
* Histidine biosynthesis, PRPP => histidine (M00026)
